One subsystem of Model Exported from COBRA Toolbox (emilpaulitz/PCM), a genome-scale metabolic model of Arabidopsis thaliana: 4 reactions and 5 genes.

1. uroporphyrinogen III decarboxylase d0, EC 4.1.1.37
   4 H+, proton + Uroporphyrinogen_III -> 4 CO2, carbon dioxide + Coproporphyrinogen_III  (chloroplast)
   Genes: LOC109820089 or LOC109844341 or lcl_NC_033801.1_prot_XP_020241747.1_3960

2. coproporphyrinogen III oxidase d0, EC 1.3.3.3
   O2, oxygen + 2 H+, proton + Coproporphyrinogen_III -> 2 H2O, water + 2 CO2, carbon dioxide + Protoporphyrinogen_IX  (chloroplast)
   Genes: lcl_NC_033801.1_prot_XP_020242081.1_2794

3. protoporphyrinogen-IX:oxygen oxidoreductase, EC 1.3.3.4
   3 O2, oxygen + Protoporphyrinogen_IX -> 3 Hydrogen peroxide + Protoporphyrin  (chloroplast)

4. magnesium-protoporphyrin IX monomethyl ester (oxidative) cyclase, EC 1.14.13.81
   NADPH + O2, oxygen + H+, proton + 13(1)-Hydroxy-magnesium-protoporphyrin IX 13-monomethyl ester -> 2 H2O, water + NADP+ + 13(1)-Oxo-magnesium-protoporphyrin IX 13-monomethyl ester  (chloroplast)
   Genes: lcl_NC_033800.1_prot_XP_020273968.1_2069

Subsystem: MetaCyc:3,8-divinyl-chlorophyllide a biosynthesis I (aerobic, light-dependent)